364410.3 (emmamglass/ProbioticsAndWomensHealth): Transport
Organism: Granulibacter bethesdensis
39 reactions.
The model file names no subsystems; reactions are grouped by the subsystem or pathway that their identifiers have in BiGG, VMH, KEGG or MetaCyc, so a group may be only a fragment of its pathway.

1. Pantothenate transport via diffusion (extracellular to periplasm)
   PAN [extracellular] <=> PAN [cytosol]

2. Cotransport of L-leucine and H+
   2 H+ [extracellular] + 2 L-Leucine [extracellular] <=> 2 H+ [cytosol] + 2 L-Leucine [cytosol]

3. Light_rxn_2
   3 ADP [cytosol] + 3 Phosphate [extracellular] + 14 H+ [extracellular] <=> 3 H2O [cytosol] + 3 ATP [cytosol] + 11 H+ [cytosol]

4. Choline Transport Via Abc System
   Choline [extracellular] + H2O [extracellular] + ATP [cytosol] => ADP [cytosol] + Phosphate [cytosol] + H+ [cytosol] + Choline [cytosol]

5. choline transport via proton symport (periplasm)
   H+ [extracellular] + Choline [extracellular] <=> H+ [cytosol] + Choline [cytosol]

6. Pyridoxine active transporter
   Pyridoxol [extracellular] + H2O [cytosol] + ATP [cytosol] => ADP [cytosol] + Phosphate [cytosol] + H+ [cytosol] + Pyridoxol [cytosol]

7. Biotin uptake
   BIOT [extracellular] + H+ [extracellular] <=> H+ [cytosol] + BIOT [cytosol]

8. Rxnbwi-115367.Ce
   Co2+ [extracellular] + H2O [extracellular] + ATP [cytosol] <=> ADP [cytosol] + Phosphate [cytosol] + H+ [cytosol] + Co2+ [cytosol]

9. manganese transport in via permease (no H+)
   Mn2+ [extracellular] <=> Mn2+ [cytosol]

10. Riboflavin Transport In Via Proton Symport
   H+ [extracellular] + Riboflavin [extracellular] <=> H+ [cytosol] + Riboflavin [cytosol]

11. Cotransport of L-methionine and H+
   2 L-Methionine [extracellular] + 2 H+ [extracellular] <=> 2 L-Methionine [cytosol] + 2 H+ [cytosol]

12. Cotransport of L-histidine and H+
   2 L-Histidine [extracellular] + 2 H+ [extracellular] <=> 2 H+ [cytosol] + 2 L-Histidine [cytosol]

13. calcium efflux  via ABC system, EC 3.6.3.-, 3.6.3.8, 7.2.2.h
   H2O [extracellular] + ATP [cytosol] + Ca2+ [extracellular] <=> ADP [cytosol] + Phosphate [cytosol] + Ca2+ [cytosol] + H+ [cytosol]

14. Potassium uptake, EC 1.A.1.-.-
   K+ [extracellular] <=> K+ [cytosol]

15. Trans-Rxnbwi-115637.Ce.Maizeexp.Tyr_Tyr, EC 2.A.3.1.-
   L-Tyrosine [extracellular] + H+ [extracellular] <=> H+ [cytosol] + L-Tyrosine [cytosol]

16. Thiamine Transporter
   H+ [extracellular] + Thiamin [extracellular] <=> H+ [cytosol] + Thiamin [cytosol]

17. deoxyuridine transport via diffusion (extracellular to periplasm)
   Deoxyuridine [extracellular] <=> Deoxyuridine [cytosol]

18. Light_rxn_1
   2 NADPH [cytosol] + O2 [cytosol] + 14 H+ [cytosol] => 2 H2O [extracellular] + 2 NADP [cytosol] + 12 H+ [extracellular]

19. Nicotinamide Transport
   Nicotinamide [extracellular] <=> Nicotinamide [cytosol]

20. deoxyadenosine transport via diffusion (extracellular to periplasm)
   Deoxyadenosine [extracellular] <=> Deoxyadenosine [cytosol]

21. tryptophan uptake
   L-Tryptophan [extracellular] <=> L-Tryptophan [cytosol]

22. Mg2+-Importing Atpase, EC 3.6.3.2, 7.2.2.m
   H2O [extracellular] + ATP [cytosol] + Mg [extracellular] => ADP [cytosol] + Phosphate [cytosol] + H+ [cytosol] + Mg [cytosol]

23. Folate Transport Via Proton Simport
   Folate [extracellular] + H+ [extracellular] <=> H+ [cytosol] + Folate [cytosol]

24. Cotransport of L-phenylalanine and H+
   2 L-Phenylalanine [extracellular] + 2 H+ [extracellular] <=> 2 L-Phenylalanine [cytosol] + 2 H+ [cytosol]

25. Chloride/Proton Antiport
   2 Cl- [extracellular] + H+ [extracellular] <=> H+ [cytosol] + 2 Cl- [cytosol]

26. Trans-Rxnbwi-115362.Ce.Maizeexp.Asn_Asn
   L-Asparagine [extracellular] <=> L-Asparagine [cytosol]

27. L-Isoleucine Transport In Via Sodium Symport
   L-Isoleucine [extracellular] + Na+ [extracellular] <=> L-Isoleucine [cytosol] + Na+ [cytosol]

28. Cotransport of L-cysteine and H+
   2 H+ [extracellular] + 2 L-Cysteine [extracellular] <=> 2 H+ [cytosol] + 2 L-Cysteine [cytosol]

29. Aspartate:Na+ symporter
   L-Aspartate [extracellular] + Na+ [extracellular] <=> L-Aspartate [cytosol] + Na+ [cytosol]

30. L-threonine efflux transport via proton antiport (periplasm)
   H+ [extracellular] + L-Threonine [extracellular] <=> H+ [cytosol] + L-Threonine [cytosol]

31. Cotransport of L-alanine and H+
   2 L-Alanine [extracellular] + 2 H+ [extracellular] <=> 2 L-Alanine [cytosol] + 2 H+ [cytosol]

32. D-Glucose Transport Via Pep:Pyr Pts
   D-Glucose [extracellular] + Phosphoenolpyruvate [cytosol] => Pyruvate [cytosol] + D-glucose-6-phosphate [cytosol]

33. Trans-Rxnbwi-115637.Ce.Maizeexp.Val_Val
   H+ [extracellular] + L-Valine [extracellular] <=> H+ [cytosol] + L-Valine [cytosol]

34. sodium independent glutamine/arginine exchange
   L-Arginine [extracellular] + L-Glutamine [extracellular] <=> L-Arginine [cytosol] + L-Glutamine [cytosol]

35. Tricarboxylate Transport Protein
   Citrate [extracellular] + Isocitrate [extracellular] <=> Citrate [cytosol] + Isocitrate [cytosol]

36. -
   L-Glutamate [extracellular] + L-Proline [extracellular] <=> L-Glutamate [cytosol] + L-Proline [cytosol]

37. Cotransport of L-serine and H+
   2 L-Serine [extracellular] + 2 H+ [extracellular] <=> 2 L-Serine [cytosol] + 2 H+ [cytosol]

38. Cotransport of L-glycine and H+
   2 Glycine [extracellular] + 2 H+ [extracellular] <=> 2 Glycine [cytosol] + 2 H+ [cytosol]

39. Atp Phosphohydrolase (Polar-Amino-Acid-Importing), EC 3.6.3.21
   L-Lysine [extracellular] + H2O [extracellular] + ATP [cytosol] => ADP [cytosol] + Phosphate [cytosol] + L-Lysine [cytosol] + H+ [cytosol]